Cell wall biosynthesis in Streptococcus gallolyticus subsp gallolyticus TX20005
Subsystem of AGORA2 Streptococcus gallolyticus subsp gallolyticus TX20005, a genome-scale metabolic model of Streptococcus gallolyticus subsp gallolyticus TX20005, version 2.01. It holds 60 reactions and 35 genes.

1. R07384 (CDPEAS)
   CMP + 2 proton + Plasmenylethanolamine <-> 1-Alkenyl-2-acylglycerol + CDP-ethanolamine(1-)  (cytosol)
   Genes: mraY [WP_009853482.1] or HMPREF9352_RS01770
   MetaNetX MNXR17268

2. CDP-glycerol polyglycerophosphate glycerophosphotransferase (CDPGLYCGPT)
   N-Acetyl-beta-D-mannosaminyl-1,4-N-acetyl-D- glucosaminyldiphosphoundecaprenol + 45 CDPglycerol <-> 45 CMP + 45 proton + Prenol-45n teichoic acid  (cytosol)
   MetaNetX MNXR28650

3. D-alanine-polyphosphoribitol ligase (ALAPGPL)
   45 D-alanine + 45 ATP + Prenol-45n teichoic acid -> 45 AMP + 45 Water + 45 Diphosphate + Prenol-45n teichoic acid-alanine substituted  (cytosol)
   Genes: HMPREF9352_RS09795 and (HMPREF9352_RS09785 or dltC [WP_009855040.1]) and HMPREF9352_RS09780 and HMPREF9352_RS09790
   MetaNetX MNXR28649

4. Teichoic acid D-alanine substituted export (TECAAE)
   Peptidoglycan polymer (n-1 subunits) + Prenol-45n teichoic acid-alanine substituted <-> glycerol teichoic acid (n=45), linked, D-ala substituted + Undecaprenyl phosphate  (cytosol)
   MetaNetX MNXR28654

5. UDP-N-acetylglucosamine:undecaprenylphosphate N-acetylglucosamine -1-phosphate transferase (ACGAMT), EC 2.7.8.33
   UDP-N-acetyl-alpha-D-glucosamine(2-) + Undecaprenyl phosphate -> UMP + Undecaprenyl diphospho N-acetyl-glucosamine  (cytosol)
   Genes: HMPREF9352_RS01305
   MetaNetX MNXR81467

6. Minor teichoic acid synthesis (n=30) (TECA4S)
   Water + 30 UDP-N-acetyl-D-galactosamine(2-) + 30 UDPglucose <-> minor teichoic acid (acetylgalactosamine glucose phosphate, n=30) + 30 UDP + 30 UMP  (cytosol)
   MetaNetX MNXR84311

7. phospho-N-acetylmuramoyl-pentapeptide-transferase (gamma-glutamate) (PAPPT2), EC 2.7.8.13
   UDP-N-acetylmuramoyl-L-alanyl-gamma-D-glutamyl-L-lysyl-D-alanyl-D-alanine + Undecaprenyl phosphate -> Undecaprenyl-diphospho-N-acetylmuramoyl-L-alanyl-gamma-D-glutamyl-L-lysyl-D-alanyl-D-alanine + UMP  (cytosol)
   Genes: HMPREF9352_RS01770 or mraY [WP_009853482.1]
   MetaNetX MNXR55822

8. UDP-N-acetylglucosamine-N-acetylmuramyl-(pentapeptide)pyrophosphoryl-undecaprenol N-acetylglucosamine transferase (UAGPT2), EC 2.4.1.227
   Undecaprenyl-diphospho-N-acetylmuramoyl-L-alanyl-gamma-D-glutamyl-L-lysyl-D-alanyl-D-alanine + UDP-N-acetyl-alpha-D-glucosamine(2-) -> proton + Undecaprenyl-diphospho-N-acetylmuramoyl-(N-acetylglucosamine)-L-alanyl-gamma-D-glutamyl-L-lysyl-D-alanyl-D-alanine + UDP  (cytosol)
   Genes: HMPREF9352_RS02805 or FOC63_RS07150 [WP_009853690.1]
   MetaNetX MNXR55984

9. glutamine synthetase (uaaGgla) (GLNSP2), EC 6.3.1.2
   ATP + Ammonium + Undecaprenyl-diphospho-N-acetylmuramoyl-(N-acetylglucosamine)-L-alanyl-gamma-D-glutamyl-L-lysyl-D-alanyl-D-alanine -> ADP + proton + hydrogenphosphate + Undecaprenyl-diphospho-N-acetylmuramoyl-(N-acetylglucosamine)-L-alanyl-D-isoglutaminyl-L-lysyl-D-alanyl-D-alanine  (cytosol)
   Genes: HMPREF9352_RS09470
   MetaNetX MNXR83020

10. phospho-N-acetylmuramoyl-pentapeptide-transferase (meso-2,6-diaminopimelate) (PAPPT3), EC 2.7.8.13
   Undecaprenyl phosphate + UDP-N-acetylmuramoyl-L-alanyl-D-glutamyl-meso-2,6-diaminopimeloyl-D-alanyl-D-alanine -> Undecaprenyl-diphospho-N-acetylmuramoyl-L-alanyl-D-glutamyl-meso-2,6-diaminopimeloyl-D-alanyl-D-alanine + UMP  (cytosol)
   Genes: HMPREF9352_RS01770 or mraY [WP_009853482.1]
   MetaNetX MNXR4101

11. UDP-N-acetylglucosamine-N-acetylmuramyl-(pentapeptide)pyrophosphoryl-undecaprenol N-acetylglucosamine transferase (UAGPT3), EC 2.4.1.227
   UDP-N-acetyl-alpha-D-glucosamine(2-) + Undecaprenyl-diphospho-N-acetylmuramoyl-L-alanyl-D-glutamyl-meso-2,6-diaminopimeloyl-D-alanyl-D-alanine -> proton + Undecaprenyl-diphospho-N-acetylmuramoyl-(N-acetylglucosamine)-L-ala-D-glu-meso-2,6-diaminopimeloyl-D-ala-D-ala + UDP  (cytosol)
   Genes: HMPREF9352_RS02805 or FOC63_RS07150 [WP_009853690.1]
   MetaNetX MNXR55985

12. glutamine synthetase (uaagmda) (GLNSP3), EC 6.3.1.2
   ATP + Ammonium + Undecaprenyl-diphospho-N-acetylmuramoyl-(N-acetylglucosamine)-L-ala-D-glu-meso-2,6-diaminopimeloyl-D-ala-D-ala -> ADP + proton + hydrogenphosphate + Undecaprenyl-diphospho-N-acetylmuramoyl-(N-acetylglucosamine)-L-alanyl-D-glutaminyl-meso-2,6-diaminopimeloyl-D-alanyl-D-alanine  (cytosol)
   Genes: HMPREF9352_RS09470
   MetaNetX MNXR83021

13. Peptidoglycan subunit synthesis (PEPGLY)
   Peptidoglycan polymer (n-1 subunits) + proton + Undecaprenyl-diphospho-N-acetylmuramoyl-(N-acetylglucosamine)-L-ala-D-glu-meso-2,6-diaminopimeloyl-D-ala-D-ala -> Peptidoglycan polymer (n subunits) + Carbon dioxide + Undecaprenyl diphosphate  (cytosol)
   Genes: HMPREF9352_RS02095 or HMPREF9352_RS00610 or HMPREF9352_RS00390
   MetaNetX MNXR67415

14. undecaprenyl-diphosphatase (UDCPDP), EC 3.6.1.27
   Water + Undecaprenyl diphosphate -> proton + hydrogenphosphate + Undecaprenyl phosphate  (cytosol)
   Genes: FOC63_RS05545 [WP_003063292.1] or HMPREF9352_RS01295
   MetaNetX MNXR55989

15. Teichoic acid glucose substituted export (TECAGE)
   Peptidoglycan polymer (n-1 subunits) + Prenol-45n teichoic acid-glucose substituted <-> glycerol teichoic acid (n=45), linked, glucose substituted + Undecaprenyl phosphate  (cytosol)
   MetaNetX MNXR28653

16. Teichoic acid unsubstituted export (TECAUE)
   Peptidoglycan polymer (n-1 subunits) + Prenol-45n teichoic acid <-> glycerol teichoic acid (n=45), linked, unsubstituted + Undecaprenyl phosphate  (cytosol)
   MetaNetX MNXR28652

17. Polyglycerol-phosphate alpha-glucosyltransferase (PGPGT)
   Prenol-45n teichoic acid + 45 UDPglucose <-> 45 proton + Prenol-45n teichoic acid-glucose substituted + 45 UDP  (cytosol)
   MetaNetX MNXR80491

18. Ethanolamine ammonia-lyase (ETHAAL), EC 4.3.1.7
   Ethanolamine -> Acetaldehyde + Ammonium  (cytosol)
   Genes: HMPREF9352_RS00125 or purB [WP_009853197.1]
   Rhea 15316; KEGG R00749; MetaNetX MNXR97968

19. glucosamine-1-phosphate N-acetyltransferase (G1PACT), EC 2.3.1.157
   Acetyl-CoA + D-Glucosamine 1-phosphate -> N-Acetyl-D-glucosamine 1-phosphate + Coenzyme A + proton  (cytosol)
   Genes: 545774.3.1210_5_4.peg
   MetaNetX MNXR2417

20. glutamine synthetase (uaaAgld) (GLNSP1), EC 6.3.1.2
   ATP + Ammonium + Undecaprenyl-diphospho-N-acetylmuramoyl-(N-acetylglucosamine)-L-alanyl-D-glutamyl-L-lysyl-D-alanyl-D-alanine -> ADP + proton + hydrogenphosphate + Undecaprenyl-diphospho-N-acetylmuramoyl-(N-acetylglucosamine)-L-alanyl-D-glutaminyl-L-lysyl-D-alanyl-D-alanine  (cytosol)
   Genes: HMPREF9352_RS09470
   MetaNetX MNXR83019

21. Hexadecanoyl(palmitoyl)-glycerol-3-phosphate O-acyltransferase (HDG3PACT)
   Glycerol 3-phosphate + fa6coa,Iso-C16:0 CoA Isohexadecanoyl-CoA <-> 1-hexadecanoyl-sn-glycerol 3-phosphate + Coenzyme A  (cytosol)
   Genes: plsY [WP_009854078.1] or (HMPREF9352_RS04775 and HMPREF9352_RS00055)
   MetaNetX MNXR80496

22. isoheptadecanoyl-UDP-glucosyltransferase (monoglucosyl) (IHDUDPMG)
   1,2-Diisoheptadecanoyl-sn-glycerol + UDPglucose <-> proton + Monoglucosyl-1,2 diisoheptadecanoylglycerol + UDP  (cytosol)
   MetaNetX MNXR80528

23. isoheptadecanoyl-UDP-glucosyltransferase (diglucosyl) (IHDUDPG)
   Monoglucosyl-1,2 diisoheptadecanoylglycerol + UDPglucose <-> Diglucosyl-1,2 diisoheptadecanoylglycerol + proton + UDP  (cytosol)
   MetaNetX MNXR80519

24. isoheptadecanoyl-lipoteichoic acid synthesis (n=24), linked, unsubstituted (TECA1SI17), EC 2.7.8.12
   24 CDPglycerol + Diglucosyl-1,2 diisoheptadecanoylglycerol <-> 24 CMP + 24 proton + Isoheptadecanoyllipoteichoic acid (n=24), linked, unsubstituted  (cytosol)
   MetaNetX MNXR28749

25. Isoheptadecanoyl-lipoteichoic acid synthesis n=24 linked glucose substituted (TECA2SI17)
   Isoheptadecanoyllipoteichoic acid (n=24), linked, unsubstituted + 24 UDPglucose <-> 24 proton + Isoheptadecanoyllipoteichoic acid (n=24), linked, glucose substituted + 24 UDP  (cytosol)
   MetaNetX MNXR80537

26. Isoheptadecanoyl-lipoteichoic acid synthesis n=24 unlinked D-alanine substituted (TECA3SI17)
   24 D-alanine + 24 ATP + Isoheptadecanoyllipoteichoic acid (n=24), linked, unsubstituted -> 24 AMP + 24 Water + Isoheptadecanoyllipoteichoic acid (n=24), linked, D-alanine substituted + 24 Diphosphate  (cytosol)
   Genes: HMPREF9352_RS09780
   MetaNetX MNXR28776

27. isoheptadecanoyl-lipoteichoic acid synthesis (n=24), linked, N-acetylglucosamine substituted (TECA5SI17), EC 2.7.8.-
   Isoheptadecanoyllipoteichoic acid (n=24), linked, unsubstituted + 24 UDP-N-acetyl-alpha-D-glucosamine(2-) <-> 24 proton + Isoheptadecanoyllipoteichoic acid (n=24), linked, N-acetyl-D-glucosamine + 24 UDP  (cytosol)
   Genes: HMPREF9352_RS01305
   MetaNetX MNXR67457

28. phosphoglucosamine mutase (PGAMT), EC 5.4.2.10
   D-Glucosamine 1-phosphate <-> D-Glucosamine 6-phosphate  (cytosol)
   Genes: 545774.3.1017_3.peg
   MetaNetX MNXR4183

29. Stearoyl-glycerol-3-phosphate O-acyltransferase (SGAT)
   Glycerol 3-phosphate + Stearoyl-CoA (n-C18:0CoA) -> 1-octadecanoyl-sn-glycerol 3-phosphate + Coenzyme A  (cytosol)
   Genes: plsY [WP_009854078.1] or (HMPREF9352_RS04775 and HMPREF9352_RS00055)
   MetaNetX MNXR92341

30. Stearoyl-UDP-glucosyltransferase monoglucosyl (SUDPMGT)
   1,2-Diacyl-sn-glycerol (dioctadecanoyl, n-C18:0) + UDPglucose -> proton + Monoglucosyl-1,2 distearoylglycerol + UDP  (cytosol)
   MetaNetX MNXR94335

31. Stearoyl-UDP-glucosyltransferase diglucosyl (SUDPDGT)
   Monoglucosyl-1,2 distearoylglycerol + UDPglucose -> Diglucosyl-1,2 distearoylglycerol + proton + UDP  (cytosol)
   MetaNetX MNXR80518

32. stearoyl-lipoteichoic acid synthesis (n=24), linked, unsubstituted (TECA1S180), EC 2.7.8.12
   24 CDPglycerol + Diglucosyl-1,2 distearoylglycerol <-> 24 CMP + 24 proton + Stearoyllipoteichoic acid (n=24), linked, unsubstituted  (cytosol)
   MetaNetX MNXR28748

33. Stearoyl-lipoteichoic acsd synthesis n=24 linked glucose substituted (TECA2S180)
   Stearoyllipoteichoic acid (n=24), linked, unsubstituted + 24 UDPglucose <-> 24 proton + Stearoyllipoteichoic acid (n=24), linked, glucose substituted + 24 UDP  (cytosol)
   MetaNetX MNXR80536

34. Stearoyl-lipoteichoic acid synthesis n=24 unlinked D-alanine substituted (TECA3S180)
   24 D-alanine + 24 ATP + Stearoyllipoteichoic acid (n=24), linked, unsubstituted -> 24 AMP + 24 Water + 24 Diphosphate + Stearoyllipoteichoic acid (n=24), linked, D-alanine substituted  (cytosol)
   Genes: HMPREF9352_RS09780
   MetaNetX MNXR28775

35. stearoyl-lipoteichoic acid synthesis (n=24), linked, N-acetylglucosamine substituted (TECA5S180), EC 2.7.8.-
   Stearoyllipoteichoic acid (n=24), linked, unsubstituted + 24 UDP-N-acetyl-alpha-D-glucosamine(2-) <-> 24 proton + Stearoyllipoteichoic acid (n=24), linked, N-acetyl-D-glucosamine + 24 UDP  (cytosol)
   Genes: HMPREF9352_RS01305
   MetaNetX MNXR67456

36. Tetradecanoyl-CoA(myristoyl)-glycerol-3-phosphate O-acyltransferase (TDG3PACT)
   Glycerol 3-phosphate + Tetradecanoyl-CoA (n-C14:0CoA) <-> 1-tetradecanoyl-sn-glycerol 3-phosphate + Coenzyme A  (cytosol)
   Genes: plsY [WP_009854078.1] or (HMPREF9352_RS04775 and HMPREF9352_RS00055)
   MetaNetX MNXR28660

37. DTDP-4-Dehydrorhamnose 3, 5-Epimerase (TDPDRE), EC 5.1.3.13
   dTDP-4-dehydro-6-deoxy-alpha-D-glucose(2-) -> dTDP-4-dehydro-6-deoxy-L-mannose(2-)  (cytosol)
   Genes: FOC63_RS08445 [WP_009853945.1] or HMPREF9352_RS04085
   MetaNetX MNXR74752

38. anteisoheptadecanoyl-lipoteichoic acid synthesis (n=24), linked, unsubstituted (TECA1SAI17), EC 2.7.8.12
   24 CDPglycerol + Diglucosyl-1,2 dianteisoheptadecanoylglycerol <-> Anteisoheptadecanoyllipoteichoic acid (n=24), linked, unsubstituted + 24 CMP + 24 proton  (cytosol)
   MetaNetX MNXR28750

39. Anteisoheptadecanoyl-lipoteichoic acid synthesis n=24 linked glucose substituted (TECA2SAI17)
   Anteisoheptadecanoyllipoteichoic acid (n=24), linked, unsubstituted + 24 UDPglucose <-> Anteisoheptadecanoyllipoteichoic acid (n=24), linked, glucose substituted + 24 proton + 24 UDP  (cytosol)
   MetaNetX MNXR80538

40. Anteisoheptadecanoyl-lipoteichoic acid synthesis n=24 unlinked D-alanine substituted (TECA3SAI17)
   Anteisoheptadecanoyllipoteichoic acid (n=24), linked, unsubstituted + 24 D-alanine + 24 ATP -> Anteisoheptadecanoyllipoteichoic acid (n=24), linked, D-alanine substituted + 24 AMP + 24 Water + 24 Diphosphate  (cytosol)
   Genes: HMPREF9352_RS09780
   MetaNetX MNXR28777

41. anteisoheptadecanoyl-lipoteichoic acid synthesis (n=24), linked, N-acetylglucosamine substituted (TECA5SAI17), EC 2.7.8.-
   Anteisoheptadecanoyllipoteichoic acid (n=24), linked, unsubstituted + 24 UDP-N-acetyl-alpha-D-glucosamine(2-) <-> Anteisoheptadecanoyllipoteichoic acid (n=24), linked, N-acetyl-D-glucosamine + 24 proton + 24 UDP  (cytosol)
   Genes: HMPREF9352_RS01305
   MetaNetX MNXR67458

42. Myristoyl-lipoteichoic acid synthesis n=24 unlinked D-alanine substituted (TECA3S140)
   24 D-alanine + 24 ATP + Myristoyllipoteichoic acid (n=24), linked, unsubstituted -> 24 AMP + 24 Water + Myristoyllipoteichoic acid (n=24), linked, D-alanine substituted + 24 Diphosphate  (cytosol)
   Genes: HMPREF9352_RS09780
   MetaNetX MNXR94336

43. Palmitoyl-lipoteichoic acid synthesis n=24 unlinked D-alanine substituted (TECA3S160)
   24 D-alanine + 24 ATP + Palmitoyllipoteichoic acid (n=24), linked, unsubstituted -> 24 AMP + 24 Water + Palmitoyllipoteichoic acid (n=24), linked, D-alanine substituted + 24 Diphosphate  (cytosol)
   Genes: HMPREF9352_RS09780
   MetaNetX MNXR28773

44. Anteisopentadecanoyl-lipoteichoic acid synthesis n=24 unlinked D-alanine substituted (TECA3SAI15)
   Anteisopentadecanoyllipoteichoic acid (n=24), linked, unsubstituted + 24 D-alanine + 24 ATP -> Anteisopentadecanoyllipoteichoic acid (n=24), linked, D-alanine substituted + 24 AMP + 24 Water + 24 Diphosphate  (cytosol)
   Genes: HMPREF9352_RS09780
   MetaNetX MNXR80543

45. Isotetradecanoyl-lipoteichoic acid synthesis n=24 unlinked D-alanine substituted (TECA3SI14)
   24 D-alanine + 24 ATP + Isotetradecanoyllipoteichoic acid (n=24), linked, unsubstituted -> 24 AMP + 24 Water + Isotetradecanoyllipoteichoic acid (n=24), linked, D-alanine substituted + 24 Diphosphate  (cytosol)
   Genes: HMPREF9352_RS09780
   MetaNetX MNXR28778

46. Isopentadecanoyl-lipoteichoic acid synthesis n=24 unlinked D-alanine substituted (TECA3SI15)
   24 D-alanine + 24 ATP + Isopentadecanoyllipoteichoic acid (n=24), linked, unsubstituted -> 24 AMP + 24 Water + Isopentadecanoyllipoteichoic acid (n=24), linked, D-alanine substituted + 24 Diphosphate  (cytosol)
   Genes: HMPREF9352_RS09780
   MetaNetX MNXR28779

47. Isohexadecanoyl-lipoteichoic acid synthesis n=24 unlinked D-alanine substituted (TECA3SI16)
   24 D-alanine + 24 ATP + Isohexadecanoyllipoteichoic acid (n=24), linked, unsubstituted -> 24 AMP + 24 Water + Isohexadecanoyllipoteichoic acid (n=24), linked, D-alanine substituted + 24 Diphosphate  (cytosol)
   Genes: HMPREF9352_RS09780
   MetaNetX MNXR28781

48. myristoyl-lipoteichoic acid synthesis (n=24), linked, N-acetylglucosamine substituted (TECA5S140), EC 2.7.8.-
   Myristoyllipoteichoic acid (n=24), linked, unsubstituted + 24 UDP-N-acetyl-alpha-D-glucosamine(2-) <-> 24 proton + Myristoyllipoteichoic acid (n=24), linked, N-acetyl-D-glucosamine + 24 UDP  (cytosol)
   Genes: HMPREF9352_RS01305
   MetaNetX MNXR67455

49. palmitoyl-lipoteichoic acid synthesis (n=24), linked, N-acetylglucosamine substituted (TECA5S160), EC 2.7.8.-
   Palmitoyllipoteichoic acid (n=24), linked, unsubstituted + 24 UDP-N-acetyl-alpha-D-glucosamine(2-) <-> 24 proton + Palmitoyllipoteichoic acid (n=24), linked, N-acetyl-D-glucosamine + 24 UDP  (cytosol)
   Genes: HMPREF9352_RS01305
   MetaNetX MNXR67454

50. anteisopentadecanoyl-lipoteichoic acid synthesis (n=24), linked, N-acetylglucosamine substituted (TECA5SAI15), EC 2.7.8.-
   Anteisopentadecanoyllipoteichoic acid (n=24), linked, unsubstituted + 24 UDP-N-acetyl-alpha-D-glucosamine(2-) <-> Anteisopentadecanoyllipoteichoic acid (n=24), linked, N-acetyl-D-glucosamine + 24 proton + 24 UDP  (cytosol)
   Genes: HMPREF9352_RS01305
   MetaNetX MNXR67461

51. isotetradecanoyl-lipoteichoic acid synthesis (n=24), linked, N-acetylglucosamine substituted (TECA5SI14), EC 2.7.8.-
   Isotetradecanoyllipoteichoic acid (n=24), linked, unsubstituted + 24 UDP-N-acetyl-alpha-D-glucosamine(2-) <-> 24 proton + Isotetradecanoyllipoteichoic acid (n=24), linked, N-acetyl-D-glucosamine + 24 UDP  (cytosol)
   Genes: HMPREF9352_RS01305
   MetaNetX MNXR67459

52. isopentadecanoyl-lipoteichoic acid synthesis (n=24), linked, N-acetylglucosamine substituted (TECA5SI15), EC 2.7.8.-
   Isopentadecanoyllipoteichoic acid (n=24), linked, unsubstituted + 24 UDP-N-acetyl-alpha-D-glucosamine(2-) <-> 24 proton + Isopentadecanoyllipoteichoic acid (n=24), linked, N-acetyl-D-glucosamine + 24 UDP  (cytosol)
   Genes: HMPREF9352_RS01305
   MetaNetX MNXR67460

53. isohexadecanoyl-lipoteichoic acid synthesis (n=24), linked, N-acetylglucosamine substituted (TECA5SI16), EC 2.7.8.-
   Isohexadecanoyllipoteichoic acid (n=24), linked, unsubstituted + 24 UDP-N-acetyl-alpha-D-glucosamine(2-) <-> 24 proton + Isohexadecanoyllipoteichoic acid (n=24), linked, N-acetyl-D-glucosamine + 24 UDP  (cytosol)
   Genes: HMPREF9352_RS01305
   MetaNetX MNXR67462

54. UDP-N-acetylenolpyruvoylglucosamine reductase (UAPGR), EC 1.1.1.158
   proton + Nicotinamide adenine dinucleotide phosphate - reduced + UDP-N-acetyl-3-O-(1-carboxyvinyl)-D-glucosamine -> Nicotinamide adenine dinucleotide phosphate + UDP-N-acetylmuramate  (cytosol)
   Genes: HMPREF9352_RS06045 or murB [WP_009854333.1]
   MetaNetX MNXR55988

55. UDP-N-acetylmuramoyl-L-alanine synthetase (UAMAS), EC 6.3.2.8
   L-alanine + ATP + UDP-N-acetylmuramate -> ADP + proton + hydrogenphosphate + UDP-N-acetylmuramoyl-L-alanine  (cytosol)
   Genes: HMPREF9352_RS08545 or bioD [WP_009854903.1]
   MetaNetX MNXR55986

56. UDP-N-acetylmuramoyl-L-alanyl-D-glutamate synthetase (UAMAGS), EC 6.3.2.9
   ATP + D-Glutamate + UDP-N-acetylmuramoyl-L-alanine -> ADP + proton + hydrogenphosphate + UDP-N-acetylmuramoyl-L-alanyl-D-glutamate  (cytosol)
   Genes: murD [WP_043878529.1] or HMPREF9352_RS02800
   MetaNetX MNXR5205

57. UDP-N-acetylmuramoyl-L-alanyl-D-glutamate:L-lysine ligase (AMAGLL)
   ATP + L-lysine + UDP-N-acetylmuramoyl-L-alanyl-D-glutamate <-> ADP + proton + hydrogenphosphate + UDP-N-acetylmuramoyl-L-alanyl-alpha-D-glutamyl-L-lysine  (cytosol)
   Genes: HMPREF9352_RS10015 or FOC63_RS03155 [WP_009855082.1]

58. UDP-N-acetylmuramoyl-L-alanyl-D-glutamyl-meso-2,6-diaminopimelate synthetase (UAAGDS), EC 6.3.2.13
   meso-2,6-Diaminoheptanedioate + ATP + UDP-N-acetylmuramoyl-L-alanyl-D-glutamate -> ADP + proton + hydrogenphosphate + UDP-N-acetylmuramoyl-L-alanyl-D-gamma-glutamyl-meso-2,6-diaminopimelate  (cytosol)
   Genes: FOC63_RS01450 [WP_009854768.1]
   MetaNetX MNXR5186

59. UDP-N-acetylmuramoyl-L-alanyl-D-glutamyl-meso-2,6-diaminopimeloyl-D-alanyl-D-alanine synthetase (UGMDDS), EC 6.3.2.15
   D-Alanyl-D-alanine + ATP + UDP-N-acetylmuramoyl-L-alanyl-D-gamma-glutamyl-meso-2,6-diaminopimelate -> ADP + proton + hydrogenphosphate + UDP-N-acetylmuramoyl-L-alanyl-D-glutamyl-meso-2,6-diaminopimeloyl-D-alanyl-D-alanine  (cytosol)
   MetaNetX MNXR5251

60. Undecaprenyl diphosphate synthase (UDCPDPS), EC 2.5.1.31
   Farnesyl diphosphate + 8 Isopentenyl diphosphate -> 8 Diphosphate + Undecaprenyl diphosphate  (cytosol)
   Genes: HMPREF9352_RS00970
   MetaNetX MNXR55990

Genes: HMPREF9352_RS01305, HMPREF9352_RS09795, HMPREF9352_RS09785, dltC, HMPREF9352_RS09780, HMPREF9352_RS09790, HMPREF9352_RS10015, FOC63_RS03155, mraY, HMPREF9352_RS01770, HMPREF9352_RS00125, purB, 545774.3.1210_5_4.peg, HMPREF9352_RS09470, plsY, HMPREF9352_RS04775, HMPREF9352_RS00055, HMPREF9352_RS02095, HMPREF9352_RS00610, HMPREF9352_RS00390, 545774.3.1017_3.peg, FOC63_RS08445, HMPREF9352_RS04085, FOC63_RS01450, HMPREF9352_RS02805, FOC63_RS07150, murD, HMPREF9352_RS02800, HMPREF9352_RS08545, bioD, HMPREF9352_RS06045, murB, FOC63_RS05545, HMPREF9352_RS01295, HMPREF9352_RS00970